One subsystem of output_orthofinder_from_LF82 (PaulineGHG/aucomana), a genome-scale metabolic model of an organism or community that the file does not name: 8 reactions and 4 genes.

reaction | equation | compartment | EC | gene rule | PMID
enterobactin synthetase | ATP + 2,3-dihydroxybenzoate + H+ → (2,3-dihydroxybenzoyl)adenylate + diphosphate | cytosol | - | (SF0508) or (SF0498) | -
enterobactin synthetase | (2,3-dihydroxybenzoyl)adenylate + a holo-[EntB aryl-carrier protein] → a 2,3-dihydroxybenzoyl-[EntB aryl-carrier protein] + AMP + H+ | cytosol | - | (SF0508) or (SF0498) | -
enterobactin synthetase | a 2,3-dihydroxybenzoyl-[EntB aryl-carrier protein] + a seryl-[EntF L-seryl-carrier protein] → a holo-[EntB aryl-carrier protein] + an N-(2,3-dihydroxybenzoyl)-seryl-[EntF L-seryl-carrier protein] + H+ | cytosol | - | (SF0508) or (SF0498) | -
enterobactin synthetase | 3 an N-(2,3-dihydroxybenzoyl)-seryl-[EntF L-seryl-carrier protein] → enterobactin + 3 a holo-[EntF L-seryl-carrier protein] | cytosol | - | (SF0508) or (SF0498) | -
enterobactin synthetase | a holo-[EntF L-seryl-carrier protein] + (L-seryl)adenylate → a seryl-[EntF L-seryl-carrier protein] + AMP + H+ | cytosol | - | (SF0508) or (SF0498) | -
4'-phosphopantetheinyl transferase entD | an apo-[EntB aryl-carrier protein] + coenzyme A → a holo-[EntB aryl-carrier protein] + adenosine 3',5'-bisphosphate + H+ | cytosol | - | (SF0495) or (SF2625) | -
enterobactin synthetase | L-serine + ATP + H+ → (L-seryl)adenylate + diphosphate | cytosol | - | (SF0508) or (SF0498) | -
4'-phosphopantetheinyl transferase entD | an apo-[EntF L-seryl-carrier protein] + coenzyme A → a holo-[EntF L-seryl-carrier protein] + adenosine 3',5'-bisphosphate + H+ | cytosol | - | (SF0495) or (SF2625) | -

Subsystem: enterobactin biosynthesis